NT5011 (franciscozorrilla/melanie_screen_GEMs): genome-scale metabolic model of an organism or community that the file does not name
File NT5011.xml in the GitHub repository franciscozorrilla/melanie_screen_GEMs.
Description: This model was built with CarveMe version 1.4.1

The model has 1553 reactions, 1088 metabolites and 735 genes. Metabolites by compartment: cytosol 744, extracellular space 176, periplasm 168.
The model file names no subsystems; reactions are grouped by the subsystem or pathway that their identifiers have in BiGG, VMH, KEGG or MetaCyc, so a group may be only a fragment of its pathway.

Subsystems (reactions, genes):
- Exchange and demand reactions: 180, 0
- Transport, Inner Membrane: 120, 76
- Cofactor and Prosthetic Group Biosynthesis: 109, 80
- Glycerophospholipid metabolism: 107, 16
- Transport: 106, 138
- Cell Envelope Biosynthesis: 98, 39
- Nucleotide Salvage Pathway: 92, 54
- Alternate Carbon Metabolism: 86, 79
- Transport, Outer Membrane Porin: 63, 1
- Membrane Lipid Metabolism: 46, 13
- Inorganic Ion Transport and Metabolism: 38, 26
- Transport, extracellular: 34, 20
- Arginine and proline metabolism: 28, 18
- Purine and Pyrimidine Biosynthesis: 23, 22
- Reactions with no subsystem: 21, 17
- Methionine Metabolism: 20, 14
- Glycolysis / Gluconeogenesis: 20, 32
- Tyrosine, Tryptophan, and Phenylalanine Metabolism: 20, 23
- Valine, leucine, and isoleucine metabolism: 15, 14
- Murein Recycling: 13, 9
- Fatty acid synthesis: 13, 6
- Mannan Metabolism: 13, 4
- Cysteine Metabolism: 11, 14
- Threonine and Lysine Metabolism: 11, 12
- Folate Metabolism: 11, 7
- Transport, Outer Membrane: 10, 1
- Citric Acid Cycle: 10, 10
- Glycine and Serine Metabolism: 10, 12
- Histidine metabolism: 10, 13
- Pentose phosphate pathway: 10, 11
- Amino acids and related molecules: 9, 5
- Energy Metabolism: 9, 5
- Pyruvate metabolism: 8, 9
- Alanine and Aspartate Metabolism: 8, 8
- Nitrogen metabolism: 7, 5
- Oxidative Phosphorylation: 7, 13
- Murein Biosynthesis: 6, 3
- Xylan Metabolism: 6, 3
- Lipids: 5, 6
- Glucan Metabolism: 5, 3
- Carbohydrates and related molecules: 5, 5
- Anaplerotic Reactions: 5, 6
- Methylglyoxal Metabolism: 4, 8
- ATP-driven transport: 4, 8
- Starch and sucrose metabolism: 4, 5
- Amino Acid Metabolism: 4, 6
- Pyrimidine metabolism: 4, 4
- Fatty Acid Metabolism: 4, 0
- Galactose metabolism: 4, 3
- Glutamate metabolism: 4, 6
- Lipopolysaccharide Biosynthesis / Recycling: 4, 0
- Aromatic Compound degradation: 3, 2
- Fatty Acid Degradation: 3, 3
- Lysine biosynthesis: 3, 1
- Nucleotide Metabolism: 3, 3
- Starch metabolism: 3, 2
- Butanoate metabolism: 3, 1
- Fatty acid activation: 3, 2
- Sulfur metabolism: 3, 1
- Glycine, serine, alanine, and threonine metabolism: 3, 3
- NAD Metabolism: 3, 3
- PHAs Metabolism: 2, 0
- Nucleotides: 2, 3
- Cellulose Metabolism: 2, 2
- Riboflavin metabolism: 2, 2
- Fructose and mannose metabolism: 2, 1
- Glyoxylate Metabolism: 2, 3
- Vitamins and Cofactor Biosynthesis: 2, 2
- Biomass and maintenance functions: 2, 3
- Central Metabolism: 2, 2
- Respiration: 2, 3
- Nucleotides and nucleic acids: 2, 1
- Benzoate degradation: 1, 1
- Pentose and glucuronate interconversions: 1, 1
- Thiamine metabolism: 1, 1
- IMP Biosynthesis: 1, 1
- Stickland Reaction: 1, 0
- Glycerolipid metabolism: 1, 2
- Phenylalanine, tyrosine and tryptophan biosynthesis: 1, 2
- beta-Alanine metabolism: 1, 0
- Coenzymes and prosthetic groups: 1, 1
- Purine metabolism: 1, 0
- Phenylacetyl-CoA pathway: 1, 0
- Iron uptake and metabolism: 1, 0
- Glycogen Metabolism: 1, 1
- Glutathione metabolism: 1, 1
- Nitrite metabolism: 1, 1
- Fatty acid elongation: 1, 4
- Laminarine Metabolism: 1, 2
- Inositol phosphate metabolism: 1, 0
- Inositol Metabolism: 1, 0
- Nicotinate and nicotinamide metabolism: 1, 1
- Nitrate Reduction Pathway: 1, 0
- ORN transport: 1, 3
- TCA cycle: 1, 2
- Glycolysis: 1, 2
- Phenylalanine metabolism: 1, 2
- Propanoate metabolism: 1, 1
- Raffinose Metabolism: 1, 2
- Alternate Carbon source: 1, 1
- Secondary transporters: 1, 1
- Glycogen and sucrose metabolism: 1, 1
- Alanine, aspartate and glutamate metabolism: 1, 1
- Glyoxylate and dicarboxylate metabolism: 1, 1
- SUCC transport: 1, 1
- Photosynthesis: 1, 1
- Lipopolysaccharide biosynthesis: 1, 1
- Cofactor and Prosthetic Group Metabolism: 1, 3
- Tryptophan metabolism: 1, 2

Biomass reaction Biomass reaction: 0.000215957 10-Formyltetrahydrofolate + 0.497466 L-Alanine + 0.000215957 S-Adenosyl-L-methionine + 0.286451 L-Arginine + 0.233442 L-Asparagine + 0.233442 L-Aspartate + 52.4155 ATP + 0.00504062 Calcium + 0.00504062 Chloride + 0.000557809 Coenzyme A + 9.68419e-05 Co2+ + 0.129292 CTP + 0.000686609 Cu2+ + 0.0886878 L-Cysteine + 0.0253397 DATP + 0.0261638 DCTP + 0.0261638 DGTP + 0.0253397 DTTP + 0.000215957 Flavin adenine dinucleotide oxidized + 0.00650293 Fe2+ + 0.00756142 Fe3+ + 0.254849 L-Glutamine + 0.254849 L-Glutamate + 0.59329 Glycine + 0.208303 GTP + 47.0666 H2O + 0.0917461 L-Histidine + 0.281354 L-Isoleucine + 0.189029 Potassium + 0.436303 L-Leucine + 0.332324 L-Lysine + 0.148832 L-Methionine + 0.00840103 Magnesium + 0.000215957 5,10-Methylenetetrahydrofolate + 0.000669178 Mn2+ + 9.68419e-05 Menaquinol 8 + 0.00177318 Nicotinamide adenine dinucleotide + 0.000432883 Nicotinamide adenine dinucleotide phosphate + 0.179414 L-Phenylalanine + 0.214074 L-Proline + 0.000215957 Pyridoxal 5'-phosphate + 0.000215957 Riboflavin + 0.208977 L-Serine + 0.004201 Sulfate + 0.000215957 5,6,7,8-Tetrahydrofolate + 0.000215957 Thiamine diphosphate + 0.245675 L-Threonine + 0.0550478 L-Tryptophan + 0.133541 L-Tyrosine + 0.0968419 Undecaprenyl-diphospho-N-acetylmuramoyl-(N-acetylglucosamine)-L-ala-D-glu-meso-2,6-diaminopimeloyl-D-ala-D-ala + 0.139553 UTP + 0.409798 L-Valine + 0.000330231 Zinc => 52.2462 ADP + 52.2462 H+ + 52.242 Phosphate + 0.749462 Diphosphate